BiGGr 562_58147: genome-scale metabolic model of Escherichia coli (genome 562.58147)
A strain model in the BiGGr repository.

The model has 2731 reactions, 1940 metabolites and 1521 genes. Metabolites by compartment: cytosol 1131, periplasm 467, extracellular space 342.
The model file names no subsystems; reactions are grouped by the subsystem or pathway that their identifiers have in BiGG, VMH, KEGG or MetaCyc, so a group may be only a fragment of its pathway.

Subsystems (reactions, genes):
- Transport, Inner Membrane: 365, 291
- Extracellular exchange: 331, 0
- Transport, Outer Membrane Porin: 275, 8
- Glycerophospholipid Metabolism: 246, 25
- Alternate Carbon Metabolism: 233, 224
- Cofactor and Prosthetic Group Biosynthesis: 221, 186
- Nucleotide Salvage Pathway: 150, 104
- Cell Envelope Biosynthesis: 138, 50
- Inorganic Ion Transport and Metabolism: 118, 83
- Lipopolysaccharide Biosynthesis / Recycling: 72, 51
- Transport, Outer Membrane: 58, 27
- Oxidative Phosphorylation: 52, 105
- Membrane Lipid Metabolism: 43, 17
- Arginine and Proline Metabolism: 39, 42
- Murein Recycling: 38, 40
- Purine and Pyrimidine Biosynthesis: 29, 25
- Unassigned: 26, 36
- Tyrosine, Tryptophan, and Phenylalanine Metabolism: 24, 24
- Glycolysis/Gluconeogenesis: 23, 37
- Threonine and Lysine Metabolism: 20, 26
- Glycine and Serine Metabolism: 19, 21
- Methionine Metabolism: 19, 20
- Nitrogen Metabolism: 17, 18
- Reactions with no subsystem: 17, 31
- Valine, Leucine, and Isoleucine Metabolism: 16, 16
- Murein Biosynthesis: 15, 19
- Citric Acid Cycle: 14, 22
- Cysteine Metabolism: 14, 27
- Pentose Phosphate Pathway: 12, 14
- Pyruvate Metabolism: 10, 37
- Histidine Metabolism: 10, 9
- Alanine and Aspartate Metabolism: 9, 13
- Methylglyoxal Metabolism: 9, 10
- Folate Metabolism: 9, 10
- Anaplerotic Reactions: 8, 11
- Metabolite Repair: 8, 2
- Glutamate Metabolism: 6, 9
- Intracellular demand: 6, 0
- Glyoxylate Metabolism: 5, 4
- Biomass and maintenance functions: 4, 2
- tRNA Charging: 1, 1
- Vitamin B6 metabolism: 1, 1
- Lipopolysaccharide Biosynthesis Recycling: 1, 1

Biomass reaction Biomass reaction: 0.000223 (6R)-10-formyltetrahydrofolate(2-) [cytosol] + 2.6e-05 di-mu-sulfido-diiron(2+) [cytosol] + 0.000223 3-(all-trans-octaprenyl)benzene-1,2-diol [cytosol] + 0.00026 tetra-mu3-sulfido-tetrairon(2+) [cytosol] + 0.000223 Flavin adenine dinucleotide oxidized [cytosol] + 0.013894 Two disacharide linked murein units, pentapeptide crosslinked tetrapeptide (A2pm->D-ala) (middle of chain) [periplasm] + 0.075214 Phosphatidylethanolamine (dihexadec-9enoyl, n-C16:1) [periplasm] + 0.513689 L-alanine [cytosol] + 0.000223 (S)-S-adenosyl-L-methionine [cytosol] + 0.295792 L-argininium(1+) [cytosol] + 0.241055 L-asparagine [cytosol] + 0.241055 L-aspartate(1-) [cytosol] + 75.5522 ATP(4-) [cytosol] + 2e-06 biotinate [cytosol] + 0.005205 calcium(2+) [cytosol] + 0.005205 chloride [cytosol] + 0.000576 coenzyme A(4-) [cytosol] + 2.5e-05 cobalt(2+) [cytosol] + 0.133508 CTP(4-) [cytosol] + 0.000709 copper(2+) [cytosol] + 0.09158 L-cysteine zwitterion [cytosol] + 0.026166 dATP(4-) [cytosol] + 0.027017 dCTP(4-) [cytosol] + 0.027017 dGTP(4-) [cytosol] + 0.026166 dTTP(4-) [cytosol] + 0.006715 iron(2+) [cytosol] + 0.007808 iron(3+) [cytosol] + 0.26316 L-glutamine [cytosol] + 0.26316 L-glutamate(1-) [cytosol] + 0.612638 glycine [cytosol] + 0.215096 GTP(4-) [cytosol] + 70.0288 water [cytosol] + 0.094738 L-histidine zwitterion [cytosol] + 0.290529 L-isoleucine zwitterion [cytosol] + 0.195193 potassium(1+) [cytosol] + 0.019456 (KDO)2-lipid IVA(6-) [extracellular space] + 0.450531 L-leucine zwitterion [cytosol] + 0.343161 L-lysinium(1+) [cytosol] + 0.153686 L-methionine [cytosol] + 0.008675 magnesium(2+) [cytosol] + 0.000223 (6R)-5,10-methylenetetrahydrofolate(2-) [cytosol] + 0.000691 manganese(2+) [cytosol] + 7e-06 molybdate [cytosol] + 0.001831 NAD(1-) [cytosol] + 0.000447 NADP(3-) [cytosol] + 0.013013 ammonium [cytosol] + 0.000323 nickel(2+) [cytosol] + 0.063814 1,2-dihexadecanoyl-sn-glycero-3-phosphoethanolamine zwitterion [periplasm] + 0.185265 L-phenylalanine zwitterion [cytosol] + 0.000223 ferroheme b(2-) [cytosol] + 0.221055 L-proline [cytosol] + 0.000223 pyridoxal 5'-phosphate(2-) [cytosol] + 0.000223 riboflavin [cytosol] + 0.215792 L-serine [cytosol] + 0.000223 siroheme(8-) [cytosol] + 0.004338 sulfate [cytosol] + 9.8e-05 succinyl-CoA(5-) [cytosol] + 0.000223 (6S)-5,6,7,8-tetrahydrofolate(2-) [cytosol] + 0.000223 thiamine(1+) diphosphate(3-) [cytosol] + 0.253687 L-threonine zwitterion [cytosol] + 0.056843 L-tryptophan zwitterion [cytosol] + 0.137896 L-tyrosine [cytosol] + 5.5e-05 ditrans,polycis-undecaprenyl diphosphate(3-) [cytosol] + 0.144104 UTP(4-) [cytosol] + 0.423162 L-valine zwitterion [cytosol] + 0.000341 zinc(2+) [cytosol] => 75.3772 ADP(3-) [cytosol] + 75.3772 hydron [cytosol] + 75.3732 hydrogenphosphate [cytosol] + 0.773903 diphosphate(3-) [cytosol]

Biomass reaction Biomass reaction: 0.000223 (6R)-10-formyltetrahydrofolate(2-) [cytosol] + 0.000223 2-demethylmenaquinol-8 [cytosol] + 2.5e-05 di-mu-sulfido-diiron(2+) [cytosol] + 0.000248 tetra-mu3-sulfido-tetrairon(2+) [cytosol] + 0.000223 5-Methyltetrahydrofolate [cytosol] + 0.002944 Cardiolipin (tetrahexadecanoyl, n-C16:0) [periplasm] + 0.00229 Cardiolipin (tetrahexadec-9-enoyl, n-C16:1) [periplasm] + 0.00118 Cardiolipin (tetraoctadec-11-enoyl, n-C18:1) [periplasm] + 0.008151 Core oligosaccharide lipid A [extracellular space] + 0.000223 Flavin adenine dinucleotide oxidized [cytosol] + 0.154187 Glycogen [cytosol] + 3e-06 Lipoate (protein bound) [cytosol] + 7e-06 Molybdopterin cytosine dinucleotide [cytosol] + 7e-06 Molybdopterin guanine dinucleotide [cytosol] + 0.001345 Two linked disacharide tripeptide murein units (uncrosslinked, middle of chain) [periplasm] + 0.000605 Two disacharide linked murein units, tripeptide crosslinked tetrapeptide (A2pm->D-ala) (middle of chain) [periplasm] + 0.005381 Two linked disacharide tetrapeptide murein units (uncrosslinked, middle of chain) [periplasm] + 0.005448 Two disacharide linked murein units, tetrapeptide corsslinked tetrapeptide (A2pm->D-ala) (middle of chain) [periplasm] + 0.000673 Three disacharide linked murein units (tetrapeptide crosslinked tetrapeptide (A2pm->D-ala) & tetrapeptide corsslinked tetrapeptide (A2pm->D-ala)) (middle of chain) [periplasm] + 0.03435 Phosphatidylethanolamine (dihexadec-9enoyl, n-C16:1) [periplasm] + 0.017704 Phosphatidylethanolamine (dioctadec-11-enoyl, n-C18:1) [periplasm] + 0.010599 Phosphatidylglycerol (dihexadecanoyl, n-C16:0) [periplasm] + 0.008244 Phosphatidylglycerol (dihexadec-9-enoyl, n-C16:1) [periplasm] + 0.004249 Phosphatidylglycerol (dioctadec-11-enoyl, n-C18:1) [periplasm] + 0.000279 acetyl-CoA(4-) [cytosol] + 0.000223 cobamamide [cytosol] + 0.499149 L-alanine [cytosol] + 0.000223 (S)-S-adenosyl-L-methionine [cytosol] + 0.28742 L-argininium(1+) [cytosol] + 0.234232 L-asparagine [cytosol] + 0.234232 L-aspartate(1-) [cytosol] + 75.5522 ATP(4-) [cytosol] + 2e-06 biotinate [cytosol] + 0.004952 calcium(2+) [cytosol] + 0.000223 chorismate(2-) [cytosol] + 0.004952 chloride [cytosol] + 0.000168 coenzyme A(4-) [cytosol] + 2.4e-05 cobalt(2+) [cytosol] + 0.129799 CTP(4-) [cytosol] + 0.000674 copper(2+) [cytosol] + 0.088988 L-cysteine zwitterion [cytosol] + 0.024805 dATP(4-) [cytosol] + 0.025612 dCTP(4-) [cytosol] + 0.025612 dGTP(4-) [cytosol] + 0.024805 dTTP(4-) [cytosol] + 0.000223 enterobactin [cytosol] + 0.006388 iron(2+) [cytosol] + 0.007428 iron(3+) [cytosol] + 0.255712 L-glutamine [cytosol] + 0.255712 L-glutamate(1-) [cytosol] + 0.595297 glycine [cytosol] + 0.000223 glutathionate(1-) [cytosol] + 0.209121 GTP(4-) [cytosol] + 70.0288 water [cytosol] + 0.000223 ferroheme o(2-) [cytosol] + 0.092056 L-histidine zwitterion [cytosol] + 0.282306 L-isoleucine zwitterion [cytosol] + 0.18569 potassium(1+) [cytosol] + 0.437778 L-leucine zwitterion [cytosol] + 0.333448 L-lysinium(1+) [cytosol] + 3.1e-05 malonyl-CoA(5-) [cytosol] + 0.149336 L-methionine [cytosol] + 0.008253 magnesium(2+) [cytosol] + 0.000223 (6R)-5,10-methylenetetrahydrofolate(2-) [cytosol] + 0.000658 manganese(2+) [cytosol] + 7e-06 molybdate [cytosol] + 0.000223 menaquinol-8 [cytosol] + 0.001787 NAD(1-) [cytosol] + 4.5e-05 NADH(2-) [cytosol] + 0.000112 NADP(3-) [cytosol] + 0.000335 NADPH(4-) [cytosol] + 0.012379 ammonium [cytosol] + 0.000307 nickel(2+) [cytosol] + 0.044164 1,2-dihexadecanoyl-sn-glycero-3-phosphoethanolamine zwitterion [periplasm] + 0.180021 L-phenylalanine zwitterion [cytosol] + 0.000223 ferroheme b(2-) [cytosol] + 0.214798 L-proline [cytosol] + 0.03327 1,4-butanediammonium [cytosol] + 0.000223 pyridoxal 5'-phosphate(2-) [cytosol] + 0.000223 ubiquinol-8 [cytosol] + 0.000223 riboflavin [cytosol] + 0.209684 L-serine [cytosol] + 0.000223 siroheme(8-) [cytosol] + 0.004126 sulfate [cytosol] + 0.006744 spermidine(3+) [cytosol] + 9.8e-05 succinyl-CoA(5-) [cytosol] + 0.000223 (6S)-5,6,7,8-tetrahydrofolate(2-) [cytosol] + 0.000223 thiamine(1+) diphosphate(3-) [cytosol] + 0.246506 L-threonine zwitterion [cytosol] + 0.055234 L-tryptophan zwitterion [cytosol] + 0.133993 L-tyrosine [cytosol] + 5.5e-05 ditrans,polycis-undecaprenyl diphosphate(3-) [cytosol] + 0.140101 UTP(4-) [cytosol] + 0.411184 L-valine zwitterion [cytosol] + 0.000324 zinc(2+) [cytosol] => 75.3772 ADP(3-) [cytosol] + 75.3772 hydron [cytosol] + 75.3732 hydrogenphosphate [cytosol] + 0.749831 diphosphate(3-) [cytosol]